One subsystem of Lactobacillus rhamnosus strain CNCM-I-3698 (Tjmoutinho/Lactobacillus), a genome-scale metabolic model of Lacticaseibacillus rhamnosus: 7 reactions and 9 genes.
The model file names no subsystems; reactions are grouped by the subsystem or pathway that their identifiers have in BiGG, VMH, KEGG or MetaCyc, so a group may be only a fragment of its pathway.

1. ATP:thiamine diphosphotransferase, EC 2.7.6.2
   ATP + Thiamin <=> AMP + TPP + H+  (cytosol)
   Genes: 47715__SBML_DOTZSBML_DOT__peg_._873

2. ATP:thiamin-phosphate phosphotransferase, EC 2.7.4.16
   ATP + H+ + Thiamine phosphate <=> ADP + TPP  (cytosol)
   Genes: 47715__SBML_DOTZSBML_DOT__peg_._2356

3. Thiamin hydrolase, EC 3.5.99.2
   H2O + Thiamin => H+ + Toxopyrimidine + 4-Methyl-5--2-hydroxyethyl-thiazole  (cytosol)
   Genes: 47715__SBML_DOTZSBML_DOT__peg_._1644 or 47715__SBML_DOTZSBML_DOT__peg_._2838

4. ATP:4-amino-5-hydroxymethyl-2-methylpyrimidine 5-phosphotransferase, EC 2.7.1.49
   ATP + Toxopyrimidine <=> ADP + H+ + 4-Amino-5-phosphomethyl-2-methylpyrimidine  (cytosol)
   Genes: 47715__SBML_DOTZSBML_DOT__peg_._1582 or 47715__SBML_DOTZSBML_DOT__peg_._1649

5. ATP:4-amino-2-methyl-5-phosphomethylpyrimidine phosphotransferase, EC 2.7.4.7
   ATP + H+ + 4-Amino-5-phosphomethyl-2-methylpyrimidine <=> ADP + 4-Amino-2-methyl-5-diphosphomethylpyrimidine  (cytosol)
   Genes: 47715__SBML_DOTZSBML_DOT__peg_._1582 or 47715__SBML_DOTZSBML_DOT__peg_._1649

6. 2-methyl-4-amino-5-hydroxymethylpyrimidine-diphosphate:4-methyl-5-(2-phosphoethyl)-thiazole 2-methyl-4-aminopyridine-5-methenyltransferase, EC 2.5.1.3
   4-Methyl-5--2-phosphoethyl-thiazole + 4-Amino-2-methyl-5-diphosphomethylpyrimidine <=> PPi + Thiamine phosphate  (cytosol)
   Genes: 47715__SBML_DOTZSBML_DOT__peg_._1648

7. ATP:4-methyl-5-(2-hydroxyethyl)-thiazole 2-phosphotransferase, EC 2.7.1.50
   ATP + 4-Methyl-5--2-hydroxyethyl-thiazole <=> ADP + H+ + 4-Methyl-5--2-phosphoethyl-thiazole  (cytosol)
   Genes: 47715__SBML_DOTZSBML_DOT__peg_._1646 or 47715__SBML_DOTZSBML_DOT__peg_._1647

Genes: 47715__SBML_DOTZSBML_DOT__peg_._1648, 47715__SBML_DOTZSBML_DOT__peg_._1582, 47715__SBML_DOTZSBML_DOT__peg_._1649, 47715__SBML_DOTZSBML_DOT__peg_._873, 47715__SBML_DOTZSBML_DOT__peg_._1644, 47715__SBML_DOTZSBML_DOT__peg_._2838, 47715__SBML_DOTZSBML_DOT__peg_._1646, 47715__SBML_DOTZSBML_DOT__peg_._1647, 47715__SBML_DOTZSBML_DOT__peg_._2356

Subsystem: Thiamine metabolism